Ponti (uditakankananonononono/mega27-02-virtual-cell): Glutamate metabolism
Organism: an organism or community that the file does not name
7 reactions and 8 genes.
The model file names no subsystems; reactions are grouped by the subsystem or pathway that their identifiers have in BiGG, VMH, KEGG or MetaCyc, so a group may be only a fragment of its pathway.

1. Glutaminase, EC 1.4.1.13, 1.4.7.1, 3.5.1.2, 3.5.1.38, 4.3.3.6, 6.3.4.2, 6.3.5.2, 6.3.5.4, 6.3.5.5
   L-Glutamine + H2O → L-Glutamate + Ammonium  (cytosol)
   Genes: CA264_08025 or CA264_15430 or CA264_19490

2. Glutamate Decarboxylase, EC 4.1.1.15
   L-Glutamate + H+ → 4-Aminobutanoate + CO2  (cytosol)
   Genes: CA264_01600

3. Glutamate dehydrogenase  NAD, EC 1.4.1.2, 1.4.1.3, 1.4.1.4
   L-Glutamate + H2O + NAD+ ⇌ 2-Oxoglutarate + H+ + NADH + Ammonium  (cytosol)
   Genes: CA264_17875

4. Glutamate dehydrogenase (NADP), EC 1.4.1.13, 1.4.1.3, 1.4.1.4
   L-Glutamate + H2O + NADP+ ⇌ 2-Oxoglutarate + H+ + NADPH + Ammonium  (cytosol)
   Genes: CA264_17820 or CA264_17875

5. Glutamate synthase  NADH2, EC 1.4.1.14
   2-Oxoglutarate + L-Glutamine + H+ + NADH → 2 L-Glutamate + NAD+  (cytosol)
   Genes: CA264_08995

6. Glutaminase, EC 1.4.1.13, 1.4.7.1, 3.5.1.2, 3.5.1.38, 4.3.3.6, 6.3.4.2, 6.3.5.2, 6.3.5.4, 6.3.5.5
   L-Glutamine + H2O → L-Glutamate + Ammonium  (periplasm)
   Genes: CA264_03920

7. UDP N acetylglucosamine diphosphorylase, EC 2.7.7.23
   N-Acetyl-D-glucosamine 1-phosphate + H+ + UTP ⇌ Diphosphate + UDP-N-acetyl-D-galactosamine  (cytosol)